One subsystem of blankName (SysBioChalmers/Yarrowia_Multifactor), a genome-scale metabolic model of Yarrowia lipolytica CLIB122: 12 reactions.

reaction | equation | compartment | EC | gene rule | PMID
H2O transport, cytoplasm-Golgi membrane | H2O [cytoplasm] -> H2O [Golgi membrane] | several | - | - | -
H2O transport, cytoplasm-Golgi membrane (reversible) | H2O [Golgi membrane] -> H2O [cytoplasm] | several | - | - | -
phosphate transport, cytoplasm-Golgi membrane | phosphate [cytoplasm] -> phosphate [Golgi membrane] | several | - | - | -
phosphate transport, cytoplasm-Golgi membrane (reversible) | phosphate [Golgi membrane] -> phosphate [cytoplasm] | several | - | - | -
carbon dioxide transport, cytoplasm-Golgi membrane | CO2 [cytoplasm] -> CO2 [Golgi membrane] | several | - | - | -
carbon dioxide transport, cytoplasm-Golgi membrane (reversible) | CO2 [Golgi membrane] -> CO2 [cytoplasm] | several | - | - | -
ATP transport, cytoplasm-Golgi membrane | ATP [cytoplasm] -> ATP [Golgi membrane] | several | - | - | -
ATP transport, cytoplasm-Golgi membrane (reversible) | ATP [Golgi membrane] -> ATP [cytoplasm] | several | - | - | -
ADP transport, cytoplasm-Golgi membrane | ADP [cytoplasm] -> ADP [Golgi membrane] | several | - | - | -
ADP transport, cytoplasm-Golgi membrane (reversible) | ADP [Golgi membrane] -> ADP [cytoplasm] | several | - | - | -
H+ transport, cytoplasm-Golgi membrane | H+_p+1 [cytoplasm] -> H+_p+1 [Golgi membrane] | several | - | - | -
H+ transport, cytoplasm-Golgi membrane (reversible) | H+_p+1 [Golgi membrane] -> H+_p+1 [cytoplasm] | several | - | - | -

Subsystem: Transport, Golgi membrane